One subsystem of RECON1 (zakandrewking/Theseus), a genome-scale metabolic model of Homo sapiens: 78 reactions and 12 genes.

1. acgagbside_hs intracellular transport
   alpha GalNAc globoside (homo sapiens) [cytosol] ⇌ alpha GalNAc globoside (homo sapiens) [Golgi apparatus]

2. blood group intracellular transport
   Type IIIA glycolipid [Golgi apparatus] ⇌ Type IIIA glycolipid [cytosol]

3. blood group intracellular transport
   Type IIIAb [Golgi apparatus] ⇌ Type IIIAb [cytosol]

4. N-acetyl-galactosamine intracellular transport
   N-Acetyl-D-galactosamine [Golgi apparatus] ⇌ N-Acetyl-D-galactosamine [cytosol]

5. acgbgbside_hs intracellular transport
   beta GalNAc globoside (homo sapiens) [cytosol] ⇌ beta GalNAc globoside (homo sapiens) [Golgi apparatus]

6. acn13acngalgbside_hs intracellular transport
   sialyl (1,3) sialyl (2,6) galactosylgloboside (homo sapiens) [cytosol] ⇌ sialyl (1,3) sialyl (2,6) galactosylgloboside (homo sapiens) [Golgi apparatus]

7. acn23acngalgbside intracellular transport
   sialyl (2,3) sialyl (2,6) galactosylgloboside (homo sapiens) [cytosol] ⇌ sialyl (2,3) sialyl (2,6) galactosylgloboside (homo sapiens) [Golgi apparatus]

8. blood group intracellular transport
   3',8'-LD1 [Golgi apparatus] ⇌ 3',8'-LD1 [cytosol]

9. acnacngalgbside_hs intracellular transport
   disialyl galactosylgloboside (homo sapiens) [cytosol] ⇌ disialyl galactosylgloboside (homo sapiens) [Golgi apparatus]

10. blood group intracellular transport
   VI3NeuAc-nLc6Cer [Golgi apparatus] ⇌ VI3NeuAc-nLc6Cer [cytosol]

11. acetate transport, Golgi apparatus
   Acetate [cytosol] ⇌ Acetate [Golgi apparatus]

12. ceramide transport protein
   ceramide (homo sapiens) [cytosol] ⇌ ceramide (homo sapiens) [Golgi apparatus]
   Genes: CERT1

13. ceramide transport protein
   glucocerebroside (homo sapiens) [cytosol] ⇌ glucocerebroside (homo sapiens) [Golgi apparatus]
   Genes: CERT1

14. choline phosphate intracellular transport
   Choline phosphate [cytosol] ⇌ Choline phosphate [Golgi apparatus]

15. choline intracellular transport
   Choline [Golgi apparatus] ⇌ Choline [cytosol]

16. cholesterol efflux (ATP depedent), golgi
   ATP [cytosol] + H2O [cytosol] + Cholesterol [Golgi apparatus] → ADP [cytosol] + Cholesterol [cytosol] + H+ [cytosol] + Phosphate [cytosol]
   Genes: ABCA1

17. CMP-Sia Golgi transport via CMP antiport
   CMP-N-acetylneuraminate [cytosol] + CMP [Golgi apparatus] ⇌ CMP [cytosol] + CMP-N-acetylneuraminate [Golgi apparatus]
   Genes: SLC35A1

18. CO2 Golgi transport
   CO2 [cytosol] ⇌ CO2 [Golgi apparatus]

19. CoA transport in golgi via diffusion
   CoA [cytosol] ⇌ CoA [Golgi apparatus]

20. digalsgalside_hs intracellular transport
   Digalactosylceramidesulfate [cytosol] ⇌ Digalactosylceramidesulfate [Golgi apparatus]

21. digalside_hs intracellular transport
   Digalactosylceramide [cytosol] ⇌ Digalactosylceramide [Golgi apparatus]

22. F1A intracellular transport
   F1alpha [Golgi apparatus] ⇌ F1alpha [lysosome]

23. blood group intracellular transport
   III3Fuc-nLc6Cer [Golgi apparatus] ⇌ III3Fuc-nLc6Cer [cytosol]

24. blood group intracellular transport
   Lea glycolipid [Golgi apparatus] ⇌ Lea glycolipid [cytosol]

25. blood group intracellular transport
   (Gal)2 (GalNAc)1 (Glc)1 (GlcNAc)1 (LFuc)2 (Cer)1 [Golgi apparatus] ⇌ (Gal)2 (GalNAc)1 (Glc)1 (GlcNAc)1 (LFuc)2 (Cer)1 [cytosol]

26. blood group intracellular transport
   IV3-a-NeuAc,III3-a-Fuc-nLc4Cer [Golgi apparatus] ⇌ IV3-a-NeuAc,III3-a-Fuc-nLc4Cer [cytosol]

27. blood group intracellular transport
   IV3-a-Neu5Ac,III4-a-Fuc-Lc4Cer [Golgi apparatus] ⇌ IV3-a-Neu5Ac,III4-a-Fuc-Lc4Cer [cytosol]

28. blood group intracellular transport
   Ley glycolipid [Golgi apparatus] ⇌ Ley glycolipid [cytosol]

29. blood group intracellular transport
   V3Fuc,III3Fuc-nLc6Cer [Golgi apparatus] ⇌ V3Fuc,III3Fuc-nLc6Cer [cytosol]

30. blood group intracellular transport
   (Gal)4 (Glc)1 (GlcNAc)3 (LFuc)3 (Cer)1 [Golgi apparatus] ⇌ (Gal)4 (Glc)1 (GlcNAc)3 (LFuc)3 (Cer)1 [cytosol]

31. blood group intracellular transport
   (Gal)3 (Glc)1 (GlcNAc)2 (LFuc)3 (Cer)1 [Golgi apparatus] ⇌ (Gal)3 (Glc)1 (GlcNAc)2 (LFuc)3 (Cer)1 [cytosol]

32. blood group intracellular transport
   Leb glycolipid [Golgi apparatus] ⇌ Leb glycolipid [cytosol]

33. blood group intracellular transport
   Lacto-N-fucopentaosyl III ceramide [Golgi apparatus] ⇌ Lacto-N-fucopentaosyl III ceramide [cytosol]

34. blood group intracellular transport
   (Gal)3 (Glc)1 (GlcNAc)1 (LFuc)2 (Cer)1 [Golgi apparatus] ⇌ (Gal)3 (Glc)1 (GlcNAc)1 (LFuc)2 (Cer)1 [cytosol]

35. fucgalgbside_hs intracellular transport
   fucosyl galactosylgloboside (homo sapiens) [cytosol] ⇌ fucosyl galactosylgloboside (homo sapiens) [Golgi apparatus]

36. galacglcgalgbside_hs intracellular transport
   Gal-GlcNAc-Gal globoside (homo sapiens) [cytosol] ⇌ Gal-GlcNAc-Gal globoside (homo sapiens) [Golgi apparatus]

37. blood group intracellular transport
   (Gal)3 (Glc)1 (GlcNAc)1 (LFuc)1 (Cer)1 [Golgi apparatus] ⇌ (Gal)3 (Glc)1 (GlcNAc)1 (LFuc)1 (Cer)1 [cytosol]

38. blood group intracellular transport
   (Gal)4 (Glc)1 (GlcNAc)2 (LFuc)1 (Cer)1 [Golgi apparatus] ⇌ (Gal)4 (Glc)1 (GlcNAc)2 (LFuc)1 (Cer)1 [cytosol]

39. blood group intracellular transport
   (Gal)6 (Glc)1 (GlcNAc)3 (LFuc)2 (Cer)1 [Golgi apparatus] ⇌ (Gal)6 (Glc)1 (GlcNAc)3 (LFuc)2 (Cer)1 [cytosol]

40. galgalgalthcrm_hs intracellular transport
   Gal-Gal-Gal-Gal-Gal-Glc-Cer (homo sapiens) [cytosol] ⇌ Gal-Gal-Gal-Gal-Gal-Glc-Cer (homo sapiens) [Golgi apparatus]

41. galgluside_hs intracellular transport
   galactosyl glucosyl ceramide [cytosol] ⇌ galactosyl glucosyl ceramide [Golgi apparatus]

42. galactocerebroside intracellular transport
   galactocerebroside (homo sapiens) [cytosol] ⇌ galactocerebroside (homo sapiens) [Golgi apparatus]

43. gd1b2_hs intracellular transport
   GD1beta (homo sapiens) [cytosol] ⇌ GD1beta (homo sapiens) [Golgi apparatus]

44. gd1c_hs  intracellular transport
   GD1c (homo sapiens) [cytosol] ⇌ GD1c (homo sapiens) [Golgi apparatus]

45. GDP intracellular transport
   GDP [cytosol] ⇌ GDP [Golgi apparatus]

46. glucose transport, Golgi apparatus
   D-Glucose [cytosol] ⇌ D-Glucose [Golgi apparatus]
   Genes: SLC2A1

47. gp1calpha_hs intracellular transport
   GP1c alpha (homo sapiens) [cytosol] ⇌ GP1c alpha (homo sapiens) [Golgi apparatus]

48. gp1c_hs intracellular transport
   GP1c (homo sapiens) [cytosol] ⇌ GP1c (homo sapiens) [Golgi apparatus]

49. gq1balpha_hs intracellular transport
   GQ1balpha (homo sapiens) [cytosol] ⇌ GQ1balpha (homo sapiens) [Golgi apparatus]

50. gq1b_hs intracellular transport
   GQ1b (homo sapiens) [cytosol] ⇌ GQ1b (homo sapiens) [Golgi apparatus]

51. gt1a_hs intracellular transport
   GT1a (homo sapiens) [cytosol] ⇌ GT1a (homo sapiens) [Golgi apparatus]

52. H2O transport, Golgi apparatus
   H2O [cytosol] ⇌ H2O [Golgi apparatus]

53. Proton intracellular transport
   H+ [Golgi apparatus] ⇌ H+ [cytosol]

54. potassium transport  via proton antiport
   potassium [cytosol] + H+ [Golgi apparatus] ⇌ H+ [cytosol] + potassium [Golgi apparatus]
   Genes: SLC9A7 or SLC9A8

55. mannose efflux from Golgi apparatus
   D-Mannose [Golgi apparatus] → D-Mannose [cytosol]

56. sodium proton antiporter (H:NA is 1:1)
   Sodium [cytosol] + H+ [Golgi apparatus] ⇌ H+ [cytosol] + Sodium [Golgi apparatus]
   Genes: SLC9A7 or SLC9A8

57. oagd3_hs intracellular transport
   9-O-Acetylated GD3 (homo sapiens) [cytosol] ⇌ 9-O-Acetylated GD3 (homo sapiens) [Golgi apparatus]

58. oagt3_hs intracellular transport
   9-O-Acetylated GT3 (homo sapiens) [cytosol] ⇌ 9-O-Acetylated GT3 (homo sapiens) [Golgi apparatus]

59. 3'-Phosphoadenylyl sufate Golgi transport
   3'-Phosphoadenylyl sulfate [cytosol] ⇌ 3'-Phosphoadenylyl sulfate [Golgi apparatus]
   Genes: SLC35B2

60. adenosine 3',5'-bisphosphate Golgi transport
   Adenosine 3',5'-bisphosphate [Golgi apparatus] → Adenosine 3',5'-bisphosphate [cytosol]

61. phosphatidate scramblase
   phosphatidic acid (homo sapiens) [cytosol] ⇌ phosphatidic acid (homo sapiens) [Golgi apparatus]

62. phosphatidylcholine scramblase
   Phosphatidylcholine (homo sapiens) [cytosol] ⇌ Phosphatidylcholine (homo sapiens) [Golgi apparatus]

63. phosphatidylethanolamine scramblase
   phosphatidylethanolamine (homo sapiens) [cytosol] ⇌ phosphatidylethanolamine (homo sapiens) [Golgi apparatus]

64. phosphate transport, Golgi apparatus
   Phosphate [Golgi apparatus] → Phosphate [cytosol]

65. phosphatidylserine scramblase
   phosphatidylserine (homo sapiens) [cytosol] ⇌ phosphatidylserine (homo sapiens) [Golgi apparatus]

66. sgalside_hs intracellular transport
   sulfatide galactocerebroside (homo sapiens) [cytosol] ⇌ sulfatide galactocerebroside (homo sapiens) [Golgi apparatus]

67. sphingomyelin intracellular transport
   sphingomyelin (homo sapiens) [cytosol] ⇌ sphingomyelin (homo sapiens) [Golgi apparatus]

68. Ser/Thr intracellular transport
   protein-linked serine or threonine residue (O-glycosylation site) [Golgi apparatus] ⇌ protein-linked serine or threonine residue (O-glycosylation site) [lysosome]

69. UDPgalactose transport (Golgi apparatus)
   UDPgalactose [cytosol] → UDPgalactose [Golgi apparatus]

70. UDP-Gal Golgi transport via CMP antiport
   UDPgalactose [cytosol] + UMP [Golgi apparatus] ⇌ UMP [cytosol] + UDPgalactose [Golgi apparatus]
   Genes: SLC35A2

71. UDPGlcA Golgi transport via UMP antiport
   UMP [cytosol] + UDP-D-glucuronate [Golgi apparatus] ⇌ UDP-D-glucuronate [cytosol] + UMP [Golgi apparatus]

72. UDP-Glc Golgi transport via CMP antiport
   UDPglucose [cytosol] + UMP [Golgi apparatus] ⇌ UMP [cytosol] + UDPglucose [Golgi apparatus]
   Genes: SLC35A3 or SLC35D2 or SLC35B4

73. UDP-Xyl Golgi transport via CMP antiport
   UDP-D-xylose [cytosol] + UMP [Golgi apparatus] ⇌ UMP [cytosol] + UDP-D-xylose [Golgi apparatus]
   Genes: SLC35B4

74. UDP-GalNAc Golgi transport via CMP antiport
   UDP-N-acetyl-D-galactosamine [cytosol] + UMP [Golgi apparatus] ⇌ UMP [cytosol] + UDP-N-acetyl-D-galactosamine [Golgi apparatus]
   Genes: SLC35A2

75. UDP-GlcNAc Golgi transport via CMP antiport
   UDP-N-acetyl-D-glucosamine [cytosol] + UMP [Golgi apparatus] ⇌ UMP [cytosol] + UDP-N-acetyl-D-glucosamine [Golgi apparatus]
   Genes: SLC35D2

76. Xyl-L-Ser (protein) transport from endoplasmic reticulum to Golgi apparatus
   Xyl-L-Ser (protein) [endoplasmic reticulum] → Xyl-L-Ser (protein) [Golgi apparatus]

77. GDPFuc Golgi transport via CMP antiport
   GDP-L-fucose [cytosol] + GMP [Golgi apparatus] ⇌ GMP [cytosol] + GDP-L-fucose [Golgi apparatus]
   Genes: SLC35C1

78. GMP intracellular transport
   GMP [cytosol] ⇌ GMP [Golgi apparatus]

Genes: CERT1, ABCA1, SLC35A1, SLC35C1, SLC2A1, SLC9A7, SLC9A8, SLC35B2, SLC35A2, SLC35A3, SLC35D2, SLC35B4

Subsystem: Transport, Golgi Apparatus